One subsystem of Lactobacillus casei strain AMBR2 (Tjmoutinho/Lactobacillus), a genome-scale metabolic model of Lacticaseibacillus casei: 9 reactions and 11 genes.
The model file names no subsystems; reactions are grouped by the subsystem or pathway that their identifiers have in BiGG, VMH, KEGG or MetaCyc, so a group may be only a fragment of its pathway.

- ATP + Mevalonic acid <=> ADP + H+ + 5-phosphomevalonate in the cytosol. ATP:(R)-mevalonate 5-phosphotransferase (EC 2.7.1.36), encoded by 1582__SBML_DOTeSBML_DOT__peg_._2061 or 1582__SBML_DOTeSBML_DOT__peg_._245.
- ATP + H+ + 5-phosphomevalonate <=> ADP + 5-diphosphomevalonate in the cytosol. ATP:(R)-5-phosphomevalonate phosphotransferase (EC 2.7.4.2), encoded by 1582__SBML_DOTeSBML_DOT__peg_._370.
- ATP + 5-diphosphomevalonate => ADP + Phosphate + CO2 + Isopentenyldiphosphate in the cytosol. ATP:(R)-5-diphosphomevalonate carboxy-lyase (adding ATP; isopentenyl-diphosphate-forming) (EC 4.1.1.33), encoded by 1582__SBML_DOTeSBML_DOT__peg_._2060.
- Isopentenyldiphosphate + Farnesyldiphosphate => PPi + H+ + Geranylgeranyl diphosphate in the cytosol. trans,trans-Farnesyl-diphosphate:isopentenyl-diphosphate farnesyltranstransferase (EC 2.5.1.29), encoded by (1582__SBML_DOTeSBML_DOT__peg_._1856 or 1582__SBML_DOTeSBML_DOT__peg_._2492) or 1582__SBML_DOTeSBML_DOT__peg_._2490.
- Isopentenyldiphosphate <=> DMAPP in the cytosol. Isopentenyl-diphosphate delta3-delta2-isomerase (EC 5.3.3.2), encoded by 1582__SBML_DOTeSBML_DOT__peg_._2059.
- Isopentenyldiphosphate + DMAPP => PPi + H+ + Geranyldiphosphate in the cytosol. Dimethylallyl-diphosphate:isopentenyl-diphosphate (EC 2.5.1.1), encoded by 1582__SBML_DOTeSBML_DOT__peg_._974.
- Isopentenyldiphosphate + Geranyldiphosphate => PPi + H+ + Farnesyldiphosphate in the cytosol. Geranyl-diphosphate:isopentenyl-diphosphate geranyltrans-transferase (EC 2.5.1.10), encoded by 1582__SBML_DOTeSBML_DOT__peg_._974 or 1582__SBML_DOTeSBML_DOT__peg_._974.
- 8 Isopentenyldiphosphate + Farnesyldiphosphate <=> 8 PPi + 8 H+ + Bactoprenyl diphosphate in the cytosol. Undecaprenyl diphosphate synthase (EC 2.5.1.31), encoded by 1582__SBML_DOTeSBML_DOT__peg_._1031.
- 2 NAD + CoA + Mevalonic acid <=> 2 NADH + 2 H+ + HMG-CoA in the cytosol. (R)-Mevalonate:NAD+ oxidoreductase (CoA-acetylating) (EC 1.1.1.88), encoded by 1582__SBML_DOTeSBML_DOT__peg_._828.

Subsystem: Terpenoid backbone biosynthesis